Klebsiella_pneumoniae_subsp._pneumoniae_HS11286_Metacyc (JunGeng/Microbiota-D3): L-ascorbate degradation II (bacterial, aerobic)
Organism: Klebsiella pneumoniae subsp. pneumoniae HS11286
4 reactions and 6 genes.

1. 3-keto-L-gulonate kinase (RXN0-704)
   3-keto-L-gulonate + ATP -> ADP + 3-keto-L-gulonate 6-phosphate + H+  (system)
   Genes: KPHS_09910 [YP_005225291.1] or KPHS_14730 [YP_005225773.1]

2. 3-keto-L-gulonate-6-phosphate decarboxylase (RXN0-705), EC 4.1.1.85
   3-keto-L-gulonate 6-phosphate + H+ -> CO2 + L-xylulose 5-phosphate  (system)
   Genes: KPHS_04360 [YP_005224736.1]

3. L-ribulose-5-phosphate 3-epimerase (LXULRU5P-RXN), EC 5.1.3.22
   L-xylulose 5-phosphate -> L-ribulose 5-phosphate  (system)
   Genes: KPHS_04370 [YP_005224737.1]

4. L-ribulose-5-phosphate 4-epimerase (RIBULPEPIM-RXN), EC 5.1.3.4
   L-ribulose 5-phosphate <-> D-xylulose 5-phosphate  (system)
   Genes: KPHS_04380 [YP_005224738.1] or KPHS_07730 [YP_005225073.1]

Genes: KPHS_04360, KPHS_09910, KPHS_14730, KPHS_04380, KPHS_07730, KPHS_04370